EMBL GEMs Brevibacterium senegalense: TCA cycle
Organism: Brevibacterium senegalense
3 reactions and 4 genes.
The model file names no subsystems; reactions are grouped by the subsystem or pathway that their identifiers have in BiGG, VMH, KEGG or MetaCyc, so a group may be only a fragment of its pathway.

- ATP + Bicarbonate + Pyruvate -> ADP + H+ + Oxaloacetate + Phosphate in the cytosol. Pyruvate carboxylase (EC 6.4.1.1), encoded by WP_019157370.1 or WP_019159620.1 or WP_019159746.1 or WP_040365184.1.
- NAD+ + Dihydrolipoamide -> H+ + NADH + Lipoamide in the cytosol. Pyruvate dehydrogenase (dihydrolipoamide dehydrogenase) reversible (EC 1.8.1.4), no gene assigned.
- 2-Oxoglutarate + H+ + Lipoamide <-> CO2 + S Succinyldihydrolipoamide in the cytosol. Oxoglutarate dehydrogenase (lipoamide) (EC 1.2.4.2), no gene assigned.

Genes: WP_019157370.1, WP_019159620.1, WP_019159746.1, WP_040365184.1